A KEGG organism pathway
Organism: Brassica oleracea (wild cabbage) (Eukaryotes > Plants > Eudicots > Mustard family) (part 2 of 2)
Projected from a reference pathway through KEGG orthologs, so not all of it need apply to this organism.

[Reaction sequence 13]
1) L-Glutamate => gamma-L-Glutamyl-L-cysteine. ATP + L-Glutamate + L-Cysteine <=> ADP + Orthophosphate + gamma-L-Glutamyl-L-cysteine (R00894, EC 6.3.2.2). Catalysed by glutamate---cysteine ligase: 106301145, 106304686, 106311424.
2) gamma-L-Glutamyl-L-cysteine => Glutathione. ATP + gamma-L-Glutamyl-L-cysteine + Glycine <=> ADP + Orthophosphate + Glutathione (R00497, EC 6.3.2.3). Catalysed by glutathione synthase: 106301286, 106319219.

[Reaction sequence 14]
1) Homogentisate + all-trans-Nonaprenyl diphosphate => 2-Methyl-6-solanyl-1,4-benzoquinol. Homogentisate + all-trans-Nonaprenyl diphosphate <=> 2-Methyl-6-solanyl-1,4-benzoquinol + Diphosphate + CO2 (R08782, EC 2.5.1.117). Catalysed by homogentisate solanesyltransferase: 106295456, 106328784.
2) 2-Methyl-6-solanyl-1,4-benzoquinol => Plastoquinol-9. S-Adenosyl-L-methionine + 2-Methyl-6-solanyl-1,4-benzoquinol <=> S-Adenosyl-L-homocysteine + Plastoquinol-9 (R10709, EC 2.1.1.295). Catalysed by MPBQ/MSBQ methyltransferase: 106300824.

[Reaction sequence 15 (genes listed for only part of it)]
1) Malonyl-[acyl-carrier protein] => Malonyl-[acp] methyl ester. Reaction R09543. No gene is listed for this step.
2) Malonyl-[acp] methyl ester => 3-Ketoglutaryl-[acp] methyl ester. Malonyl-[acp] methyl ester + Malonyl-[acyl-carrier protein] <=> 3-Ketoglutaryl-[acp] methyl ester + CO2 + Acyl-carrier protein (R10115, EC 2.3.1.179). Catalysed by 3-oxoacyl-[acyl-carrier-protein] synthase II: 106296581, 106300866, 106306710, 106318392, 106325611, 106331355, 106343629.
3) 3-Ketoglutaryl-[acp] methyl ester => 3-Hydroxyglutaryl-[acp] methyl ester. 3-Ketoglutaryl-[acp] methyl ester + NADPH + H+ <=> 3-Hydroxyglutaryl-[acp] methyl ester + NADP+ (R10116, EC 1.1.1.100). Catalysed by 3-oxoacyl-[acyl-carrier protein] reductase: 106292979, 106301735, 106315193, 106329167, 106335188, 106335272, 106339946, 106343818.
4) 3-Hydroxyglutaryl-[acp] methyl ester => Enoylglutaryl-[acp] methyl ester. 3-Hydroxyglutaryl-[acp] methyl ester <=> Enoylglutaryl-[acp] methyl ester + H2O (R10117, EC 4.2.1.59). Catalysed by 3-hydroxyacyl-[acyl-carrier-protein] dehydratase: 106325239, 106331395, 106342522.
5) Enoylglutaryl-[acp] methyl ester => Glutaryl-[acp] methyl ester. Enoylglutaryl-[acp] methyl ester + NADPH + H+ <=> Glutaryl-[acp] methyl ester + NADP+ (R10118, EC 1.3.1.10). Catalysed by enoyl-[acyl-carrier protein] reductase I: 106301323, 106334402.
6) Glutaryl-[acp] methyl ester => 3-Ketopimeloyl-[acp] methyl ester. Glutaryl-[acp] methyl ester + Malonyl-[acyl-carrier protein] <=> 3-Ketopimeloyl-[acp] methyl ester + CO2 + Acyl-carrier protein (R10119, EC 2.3.1.179). Catalysed by 3-oxoacyl-[acyl-carrier-protein] synthase II: 106296581, 106300866, 106306710, 106318392, 106325611, 106331355, 106343629.
7) 3-Ketopimeloyl-[acp] methyl ester => 3-Hydroxypimeloyl-[acp] methyl ester. 3-Ketopimeloyl-[acp] methyl ester + NADPH + H+ <=> 3-Hydroxypimeloyl-[acp] methyl ester + NADP+ (R10120, EC 1.1.1.100). Catalysed by 3-oxoacyl-[acyl-carrier protein] reductase: 106292979, 106301735, 106315193, 106329167, 106335188, 106335272, 106339946, 106343818.
8) 3-Hydroxypimeloyl-[acp] methyl ester => Enoylpimeloyl-[acp] methyl ester. 3-Hydroxypimeloyl-[acp] methyl ester <=> Enoylpimeloyl-[acp] methyl ester + H2O (R10121, EC 4.2.1.59). Catalysed by 3-hydroxyacyl-[acyl-carrier-protein] dehydratase: 106325239, 106331395, 106342522.
9) Enoylpimeloyl-[acp] methyl ester => Pimeloyl-[acyl-carrier protein] methyl ester. Enoylpimeloyl-[acp] methyl ester + NADPH + H+ <=> Pimeloyl-[acyl-carrier protein] methyl ester + NADP+ (R10122, EC 1.3.1.10). Catalysed by enoyl-[acyl-carrier protein] reductase I: 106301323, 106334402.
10) Pimeloyl-[acyl-carrier protein] methyl ester => Pimeloyl-[acyl-carrier protein]. Reaction R09725. No gene is listed for this step.

[Reaction sequence 16 (genes listed for only part of it)]
1) L-Glutamyl-tRNA(Glu) => (S)-4-Amino-5-oxopentanoate. Reaction R04109 (106293035, 106312231, 106312499, 106318485), as in step 2 of reaction sequence 3.
2) (S)-4-Amino-5-oxopentanoate => 5-Aminolevulinate. Reaction R02272 (106318931, 106335952), as in step 3 of reaction sequence 3.
3) 5-Aminolevulinate => Porphobilinogen. Reaction R00036 (106296266, 106299248), as in step 4 of reaction sequence 3.
4) Porphobilinogen => Hydroxymethylbilane. Reaction R00084 (106319151, 106327858, 106328867), as in step 5 of reaction sequence 3.
5) Hydroxymethylbilane => Uroporphyrinogen III. Reaction R03165 (106312395), as in step 6 of reaction sequence 3.
6) Uroporphyrinogen III => Precorrin 2. 2 S-Adenosyl-L-methionine + Uroporphyrinogen III <=> 2 S-Adenosyl-L-homocysteine + Precorrin 2 (R03194, EC 2.1.1.107). Catalysed by uroporphyrin-III C-methyltransferase: 106337024.
7) Precorrin 2 => Sirohydrochlorin. Reaction R03947. No gene is listed for this step.
8) Sirohydrochlorin => Siroheme. Siroheme + 2 H+ <=> Fe2+ + Sirohydrochlorin (R02864, EC 4.99.1.4). Catalysed by sirohydrochlorin ferrochelatase: 106328307.

[Reaction sequence 17 (genes listed for only part of it)]
1) 4-Hydroxybenzoate + all-trans-Polyprenyl diphosphate => 4-Hydroxy-3-polyprenylbenzoate. all-trans-Polyprenyl diphosphate + 4-Hydroxybenzoate <=> 4-Hydroxy-3-polyprenylbenzoate + Diphosphate (R05000, EC 2.5.1.39). Catalysed by 4-hydroxybenzoate polyprenyltransferase: 106305808, 106326489.
2) 4-Hydroxy-3-polyprenylbenzoate => 3,4-Dihydroxy-5-polyprenylbenzoate. 4-Hydroxy-3-polyprenylbenzoate + 2 Reduced [2Fe-2S] ferredoxin + Oxygen + 2 H+ <=> 3,4-Dihydroxy-5-polyprenylbenzoate + 2 Oxidized [2Fe-2S] ferredoxin + H2O (R08770, EC 1.14.15.45). Catalysed by 4-hydroxy-3-polyprenylbenzoate 5-hydroxylase / 2-methoxy-6-polyprenylphenol 4-hydroxylase: 106292435, 106305627.
3) 3,4-Dihydroxy-5-polyprenylbenzoate => 3-Methoxy-4-hydroxy-5-polyprenylbenzoate. 3,4-Dihydroxy-5-polyprenylbenzoate + S-Adenosyl-L-methionine <=> 3-Methoxy-4-hydroxy-5-polyprenylbenzoate + S-Adenosyl-L-homocysteine (R08771, EC 2.1.1.114). Catalysed by polyprenyldihydroxybenzoate methyltransferase / 3-demethylubiquinol 3-O-methyltransferase: 106337471.
4) 3-Methoxy-4-hydroxy-5-polyprenylbenzoate => 2-Polyprenyl-6-methoxyphenol. 3-Methoxy-4-hydroxy-5-polyprenylbenzoate <=> 2-Polyprenyl-6-methoxyphenol + CO2 (R08772, EC 4.1.1.130). Catalysed by 4-hydroxy-3-methoxy-5-polyprenylbenzoate decarboxylase: 106301679, 106322447.
5) 2-Polyprenyl-6-methoxyphenol => 2-Methoxy-6-all-trans-polyprenyl-1,4-benzoquinol. 2-Polyprenyl-6-methoxyphenol + 2 Reduced [2Fe-2S] ferredoxin + Oxygen + 2 H+ <=> 2-Methoxy-6-all-trans-polyprenyl-1,4-benzoquinol + 2 Oxidized [2Fe-2S] ferredoxin + H2O (R13426, EC 1.14.15.46). Catalysed by 4-hydroxy-3-polyprenylbenzoate 5-hydroxylase / 2-methoxy-6-polyprenylphenol 4-hydroxylase: 106292435, 106305627.
6) 2-Methoxy-6-all-trans-polyprenyl-1,4-benzoquinol => 5-Methoxy-2-methyl-3-(all-trans-polyprenyl)benzene-1,4-diol. S-Adenosyl-L-methionine + 2-Methoxy-6-all-trans-polyprenyl-1,4-benzoquinol <=> S-Adenosyl-L-homocysteine + 5-Methoxy-2-methyl-3-(all-trans-polyprenyl)benzene-1,4-diol (R09737, EC 2.1.1.201). Catalysed by 2-methoxy-6-polyprenyl-1,4-benzoquinol methylase: 106319324, 106335176.
7) 5-Methoxy-2-methyl-3-(all-trans-polyprenyl)benzene-1,4-diol => 2-Polyprenyl-3-methyl-6-methoxy-1,4-benzoquinone. Reaction R13456. No gene is listed for this step.
8) 2-Polyprenyl-3-methyl-6-methoxy-1,4-benzoquinone => 2-Polyprenyl-3-methyl-5-hydroxy-6-methoxy-1,4-benzoquinone. Reaction R13408. No gene is listed for this step.
9) 2-Polyprenyl-3-methyl-5-hydroxy-6-methoxy-1,4-benzoquinone => Ubiquinone. 2-Polyprenyl-3-methyl-5-hydroxy-6-methoxy-1,4-benzoquinone + S-Adenosyl-L-methionine <=> Ubiquinone + S-Adenosyl-L-homocysteine (R08781, EC 2.1.1.64). Catalysed by polyprenyldihydroxybenzoate methyltransferase / 3-demethylubiquinol 3-O-methyltransferase: 106337471.

[Reaction sequence 18 (genes listed for only part of it)]
1) D-Fructose 6-phosphate => D-Mannose 6-phosphate. D-Mannose 6-phosphate <=> D-Fructose 6-phosphate (R00772, EC 5.3.1.8). Catalysed by mannose-6-phosphate isomerase: 106296034.
2) D-Mannose 6-phosphate => D-Mannose 1-phosphate. Reaction R01818. No gene is listed for this step.
3) D-Mannose 1-phosphate => GDP-mannose. GTP + D-Mannose 1-phosphate <=> Diphosphate + GDP-mannose (R00885, EC 2.7.7.13). Catalysed by mannose-1-phosphate guanylyltransferase: 106298205, 106300126, 106304413, 106322816, 106336117, 106339564, 106342006, 106342989.
4) GDP-mannose <=> GDP-L-galactose. Reaction R00889. No gene is listed for this step.
5) GDP-L-galactose => beta-L-Galactose 1-phosphate. GDP-L-galactose + D-Mannose 1-phosphate <=> beta-L-Galactose 1-phosphate + GDP-mannose (R07678, EC 2.7.7.69). Catalysed by GDP-L-galactose phosphorylase: 106308684, 106312359, 106327758.
6) beta-L-Galactose 1-phosphate => L-Galactose. beta-L-Galactose 1-phosphate + H2O <=> L-Galactose + Orthophosphate (R07674, EC 3.1.3.93). Catalysed by inositol-phosphate phosphatase / L-galactose 1-phosphate phosphatase: 106293897, 106332503.
7) L-Galactose => L-Galactono-1,4-lactone. L-Galactose + NAD+ <=> L-Galactono-1,4-lactone + NADH + H+ (R07675, EC 1.1.1.316). Catalysed by L-galactose dehydrogenase: 106303708.
8) L-Galactono-1,4-lactone => Ascorbate. L-Galactono-1,4-lactone + 2 Ferricytochrome c <=> Ascorbate + 2 Ferrocytochrome c + 2 H+ (R00640, EC 1.3.2.3). Catalysed by L-galactono-1,4-lactone dehydrogenase: 106335860.

[Reaction sequence 19 (genes listed for only part of it)]
1) D-Glucose 1-phosphate => UDP-glucose. UTP + D-Glucose 1-phosphate <=> Diphosphate + UDP-glucose (R00289, EC 2.7.7.9). Catalysed by UTP--glucose-1-phosphate uridylyltransferase: 106295603, 106316733, 106335267, 106343185.
2) UDP-glucose => UDP-glucuronate. UDP-glucose + H2O + 2 NAD+ <=> UDP-glucuronate + 2 NADH + 2 H+ (R00286, EC 1.1.1.22). Catalysed by UDPglucose 6-dehydrogenase: 106294726, 106318620, 106319126, 106319868, 106329139, 106342405.
3) UDP-glucuronate => beta-D-Glucuronoside. Reaction R01383. No gene is listed for this step.
4) beta-D-Glucuronoside => D-Glucuronate. Reaction R01478. No gene is listed for this step.
5) D-Glucuronate => L-Gulonate. L-Gulonate + NADP+ <=> D-Glucuronate + NADPH + H+ (R01481, EC 1.1.1.2). Catalysed by alcohol dehydrogenase (NADP+): 106326360, 106332611, 106333355, 106341757, 106341760.
6) L-Gulonate => L-Gulono-1,4-lactone. Reaction R02933. No gene is listed for this step.
7) L-Gulono-1,4-lactone => Ascorbate. L-Gulono-1,4-lactone + Oxygen <=> L-xylo-Hexulonolactone + Hydrogen peroxide (R03184, EC 1.1.3.8). Catalysed by L-gulonolactone oxidase: 106318605, 106321214, 106322885, 106323392, 106337761, 106339293, 106340076. Then: Ascorbate <=> L-xylo-Hexulonolactone (R00647). Non-enzymatic. Alternatively: L-Gulono-1,4-lactone + Oxygen <=> Ascorbate + Hydrogen peroxide (R10053, EC 1.1.3.8). Catalysed by L-gulonolactone oxidase: 106318605, 106321214, 106322885, 106323392, 106337761, 106339293, 106340076.

[Reaction sequence 20 (genes listed for only part of it)]
1) L-Aspartate => Iminoaspartate. L-Aspartate + Oxygen <=> Iminoaspartate + Hydrogen peroxide (R00481, EC 1.4.3.16). Catalysed by L-aspartate oxidase: 106318182.
2) Iminoaspartate => Quinolinate. Quinolinate + 2 H2O + Orthophosphate <=> Iminoaspartate + Glycerone phosphate (R04292, EC 2.5.1.72). Catalysed by quinolinate synthase: 106318656.
3) Quinolinate => Nicotinate D-ribonucleotide. Nicotinate D-ribonucleotide + Diphosphate + CO2 <=> Quinolinate + 5-Phospho-alpha-D-ribose 1-diphosphate (R03348, EC 2.4.2.19). Catalysed by nicotinate-nucleotide pyrophosphorylase (carboxylating): 106327710.
4) Nicotinate D-ribonucleotide => Deamino-NAD+. ATP + Nicotinate D-ribonucleotide <=> Diphosphate + Deamino-NAD+ (R03005, EC 2.7.7.1, 2.7.7.18). Catalysed by nicotinamide mononucleotide adenylyltransferase: 106316200, 106331922.
5) Deamino-NAD+ => NAD+. Reaction R00189 or R00257. No gene is listed for this step.

[Reaction sequence 21 (genes listed for only part of it)]
1) L-Valine <=> 3-Methyl-2-oxobutanoic acid. L-Valine + 2-Oxoglutarate <=> 3-Methyl-2-oxobutanoic acid + L-Glutamate (R01214, EC 2.6.1.42). Catalysed by branched-chain amino acid aminotransferase: 106295890, 106296007, 106296539, 106307576, 106308229, 106308824, 106309460, 106312016, 106333274, 106342067.
2) 3-Methyl-2-oxobutanoic acid => 2-Dehydropantoate. 5,10-Methylenetetrahydrofolate + 3-Methyl-2-oxobutanoic acid + H2O <=> Tetrahydrofolate + 2-Dehydropantoate (R01226, EC 2.1.2.11). Catalysed by 3-methyl-2-oxobutanoate hydroxymethyltransferase: 106296854, 106311411.
3) 2-Dehydropantoate => (R)-Pantoate. Reaction R02472. No gene is listed for this step.
4) New starting compound: L-Aspartate => beta-Alanine. Reaction R00489. No gene is listed for this step.
5) (R)-Pantoate + beta-Alanine => Pantothenate. ATP + (R)-Pantoate + beta-Alanine <=> AMP + Diphosphate + Pantothenate (R02473, EC 6.3.2.1). Catalysed by pantoate--beta-alanine ligase: 106301997.

[Further reactions]
- Coproporphyrinogen III => Coproporphyrin III. Coproporphyrinogen III + 3 Oxygen <=> Coproporphyrin III + 3 Hydrogen peroxide (R04178, EC 1.3.3.15). Catalysed by protoporphyrinogen/coproporphyrinogen III oxidase: 106295645, 106318185.
- 2-Oxo-3-hydroxy-4-phosphobutanoate <=> O-Phospho-4-hydroxy-L-threonine. O-Phospho-4-hydroxy-L-threonine + 2-Oxoglutarate <=> 2-Oxo-3-hydroxy-4-phosphobutanoate + L-Glutamate (R05085, EC 2.6.1.52). Catalysed by phosphoserine aminotransferase: 106313270, 106336092.
- Pyridoxine phosphate => Pyridoxal phosphate. Pyridoxine phosphate + Oxygen <=> Hydrogen peroxide + Pyridoxal phosphate (R00278, EC 1.4.3.5). Catalysed by pyridoxamine 5'-phosphate oxidase: 106321507, 106322533, 106337335.
- L-Glutamine => Carbamoyl phosphate. 2 ATP + L-Glutamine + HCO3- + H2O <=> 2 ADP + Orthophosphate + L-Glutamate + Carbamoyl phosphate (R00575, EC 6.3.5.5). Catalysed by carbamoyl-phosphate synthase large subunit: 106294366; carbamoyl-phosphate synthase small subunit: 106296664, 106322060.
- Carbamoyl phosphate => N-Carbamoyl-L-aspartate. Carbamoyl phosphate + L-Aspartate <=> Orthophosphate + N-Carbamoyl-L-aspartate (R01397, EC 2.1.3.2). Catalysed by aspartate carbamoyltransferase catalytic subunit: 106307005, 106343728.
- N-Carbamoyl-L-aspartate => (S)-Dihydroorotate. (S)-Dihydroorotate + H2O <=> N-Carbamoyl-L-aspartate (R01993, EC 3.5.2.3). Catalysed by dihydroorotase: 106306851.
- (S)-Dihydroorotate => Orotate. (S)-Dihydroorotate + Quinone <=> Orotate + Hydroquinone (R01868, EC 1.3.5.2). Catalysed by dihydroorotate dehydrogenase: 106305954, 106313132.
- Orotate + 5-Phospho-alpha-D-ribose 1-diphosphate => Orotidine 5'-phosphate. Orotidine 5'-phosphate + Diphosphate <=> Orotate + 5-Phospho-alpha-D-ribose 1-diphosphate (R01870, EC 2.4.2.10). Catalysed by uridine monophosphate synthetase: 106296458, 106342956.
- Orotidine 5'-phosphate => UMP. Orotidine 5'-phosphate <=> UMP + CO2 (R00965, EC 4.1.1.23). Catalysed by uridine monophosphate synthetase: 106296458, 106342956.
- 3-Aminopropanal => beta-Alanine. 3-Aminopropanal + NAD+ + H2O <=> beta-Alanine + NADH + H+ (R00904, EC 1.2.1.3). Catalysed by aldehyde dehydrogenase (NAD+): 106301303, 106311632, 106312040, 106312733, 106315472, 106323744, 106331291, 106343115, 106343132.
- 8-Amino-7-(carboxyamino)nonanoate => Dethiobiotin. 8-Amino-7-(carboxyamino)nonanoate + ATP <=> Dethiobiotin + ADP + Orthophosphate (R12934, EC 6.3.3.3). Catalysed by bifunctional dethiobiotin synthetase / spermidine---8-amino-7-oxononanoate transaminase: 106319268, 106336470, 106344307.
- Tetrahydrofolate => 5,10-Methylenetetrahydrofolate. 5,10-Methylenetetrahydrofolate + Glycine + H2O <=> Tetrahydrofolate + L-Serine (R00945, EC 2.1.2.1). Catalysed by glycine hydroxymethyltransferase: 106295709, 106300539, 106300736, 106308664, 106312473, 106312595, 106312669, 106314004, 106334677, 106335712, 106342341.
- D-Ribose 5-phosphate + D-Glyceraldehyde 3-phosphate + L-Glutamine => Pyridoxal phosphate. D-Ribose 5-phosphate + D-Glyceraldehyde 3-phosphate + L-Glutamine <=> Pyridoxal phosphate + L-Glutamate + 3 H2O + Orthophosphate (R10089, EC 4.3.3.6). Catalysed by pyridoxal 5'-phosphate synthase pdxS subunit: 106327790, 106342912; pyridoxal 5'-phosphate synthase pdxT subunit: 106313498.
- Chorismate => 4-Amino-4-deoxychorismate. Chorismate + L-Glutamine <=> 4-Amino-4-deoxychorismate + L-Glutamate (R01716, EC 2.6.1.85). Catalysed by para-aminobenzoate synthetase: 106340153, 106342877.
- 4-Amino-4-deoxychorismate => 4-Aminobenzoate. 4-Amino-4-deoxychorismate <=> 4-Aminobenzoate + Pyruvate (R05553, EC 4.1.3.38). Catalysed by 4-amino-4-deoxychorismate lyase: 106328541.
- Phylloquinone => Phylloquinol. Phylloquinone + NADH + H+ <=> Phylloquinol + NAD+ (R03816, EC 1.6.5.2). Catalysed by NAD(P)H dehydrogenase (quinone): 106301402, 106303119, 106312823, 106314475, 106315552, 106316783, 106323112, 106324776, 106324791, 106331476, 106345011.
- Heme => Heme O. Heme + H2O + trans,trans-Farnesyl diphosphate <=> Heme O + Diphosphate (R07411, EC 2.5.1.141). Catalysed by heme o synthase: 106340019, 106342329.
- Heme O => Heme A. Heme O + H2O + 2 Acceptor <=> Heme A + 2 Reduced acceptor (R07412, EC 1.17.99.9). Catalysed by heme a synthase: 106314973, 106316407.
- GTP => 7,8-Dihydroneopterin 3'-triphosphate. GTP + H2O <=> 7,8-Dihydroneopterin 3'-triphosphate + Formate (R00424, EC 3.5.4.16). Catalysed by GTP cyclohydrolase IA: 106325026, 106326961, 106344129.
- 4-Methyl-5-(2-phosphooxyethyl)thiazole + 4-Amino-5-hydroxymethyl-2-methylpyrimidine diphosphate => Thiamin monophosphate. 4-Amino-5-hydroxymethyl-2-methylpyrimidine diphosphate + 4-Methyl-5-(2-phosphooxyethyl)thiazole <=> Diphosphate + Thiamin monophosphate (R03223, EC 2.5.1.3). Catalysed by hydroxymethylpyrimidine kinase / phosphomethylpyrimidine kinase / thiamine-phosphate diphosphorylase: 106295544.
- Menaquinone => Menaquinol. Menaquinone + H+ + NADH <=> Menaquinol + NAD+ (R02964, EC 1.6.5.2). Catalysed by NAD(P)H dehydrogenase (quinone): 106301402, 106303119, 106312823, 106314475, 106315552, 106316783, 106323112, 106324776, 106324791, 106331476, 106345011.
- NAD+ => NADP+. ATP + NAD+ <=> ADP + NADP+ (R00104, EC 2.7.1.23). Catalysed by NAD+ kinase: 106294482, 106300080, 106314734, 106324780, 106328870, 106343914.
- Dihydrofolate <=> Folate. Dihydrofolate + NAD+ <=> Folate + NADH + H+ (R02235, EC 1.5.1.3). Catalysed by dihydrofolate reductase / thymidylate synthase: 106309714, 106328327, 106329435.
- Folate => Tetrahydrofolate. Tetrahydrofolate + 2 NAD+ <=> Folate + 2 NADH + 2 H+ (R00937, EC 1.5.1.3). Catalysed by dihydrofolate reductase / thymidylate synthase: 106309714, 106328327, 106329435.
- Tetrahydrofolate <=> THF-L-glutamate. ATP + Tetrahydrofolate + L-Glutamate <=> ADP + Orthophosphate + THF-L-glutamate (R00942, EC 6.3.2.17). Catalysed by folylpolyglutamate synthase: 106324888, 106332469.
- Folate => Tetrahydrofolate. Tetrahydrofolate + 2 NADP+ <=> Folate + 2 NADPH + 2 H+ (R00940, EC 1.5.1.3). Catalysed by dihydrofolate reductase / thymidylate synthase: 106309714, 106328327, 106329435.
- Dihydrofolate <=> Folate. Dihydrofolate + NADP+ <=> Folate + NADPH + H+ (R02236, EC 1.5.1.3). Catalysed by dihydrofolate reductase / thymidylate synthase: 106309714, 106328327, 106329435.
- UDP-glucuronate <=> UDP-D-galacturonate (R01385, EC 5.1.3.6). Catalysed by UDP-glucuronate 4-epimerase: 106335408, 106336260.
- 4-Amino-5-hydroxymethyl-2-methylpyrimidine => 4-Amino-2-methyl-5-(phosphooxymethyl)pyrimidine. ATP + 4-Amino-5-hydroxymethyl-2-methylpyrimidine <=> ADP + 4-Amino-2-methyl-5-(phosphooxymethyl)pyrimidine (R03471, EC 2.7.1.49). Catalysed by hydroxymethylpyrimidine kinase / phosphomethylpyrimidine kinase / thiamine-phosphate diphosphorylase: 106295544.
- 5-(2-Hydroxyethyl)-4-methylthiazole => 4-Methyl-5-(2-phosphooxyethyl)thiazole. ATP + 5-(2-Hydroxyethyl)-4-methylthiazole <=> ADP + 4-Methyl-5-(2-phosphooxyethyl)thiazole (R04448, EC 2.7.1.50). Catalysed by hydroxyethylthiazole kinase: 106301953.
- Enzyme N6-(dihydrolipoyl)lysine <=> Enzyme N6-(lipoyl)lysine. Enzyme N6-(dihydrolipoyl)lysine + NAD+ <=> Enzyme N6-(lipoyl)lysine + NADH + H+ (R07618, EC 1.8.1.4). Catalysed by dihydrolipoyl dehydrogenase: 106293072, 106295598, 106300045, 106328211.
- Pyridoxal <=> Pyridoxal phosphate. Pyridoxal phosphate + H2O <=> Pyridoxal + Orthophosphate (R00173, EC 3.1.3.74). Catalysed by pyridoxal phosphate phosphatase PHOSPHO2: 106298699, 106310167, 106310508, 106325168, 106343691, 106344122.
- Pyridoxal <=> Pyridoxal phosphate. ATP + Pyridoxal <=> ADP + Pyridoxal phosphate (R00174, EC 2.7.1.35). Catalysed by pyridoxine kinase: 106337418.
- L-Methionine => S-Adenosyl-L-methionine. Orthophosphate + Diphosphate + S-Adenosyl-L-methionine <=> ATP + L-Methionine + H2O (R00177, EC 2.5.1.6). Catalysed by S-adenosylmethionine synthetase: 106318288, 106320024, 106335224, 106335490, 106335937, 106342167, 106342828, 106342858.
- Nicotinamide => Nicotinate. Nicotinamide + H2O <=> Nicotinate + Ammonia (R01268, EC 3.5.1.19). Catalysed by nicotinamidase: 106310459.
- Pyridoxine <=> Pyridoxine phosphate. ATP + Pyridoxine <=> ADP + Pyridoxine phosphate (R01909, EC 2.7.1.35). Catalysed by pyridoxine kinase: 106337418.
- Pyridoxine <=> Pyridoxine phosphate. Pyridoxine + Orthophosphate <=> Pyridoxine phosphate + H2O (R01911, EC 3.1.3.74). Catalysed by pyridoxal phosphate phosphatase PHOSPHO2: 106298699, 106310167, 106310508, 106325168, 106343691, 106344122.
- 3-(4-Hydroxyphenyl)pyruvate => Homogentisate. 3-(4-Hydroxyphenyl)pyruvate + Oxygen <=> Homogentisate + CO2 (R02521, EC 1.13.11.27). Catalysed by 4-hydroxyphenylpyruvate dioxygenase: 106294706, 106310776.
- L-Cysteine => [Enzyme]-S-sulfanylcysteine. [Enzyme]-cysteine + L-Cysteine <=> [Enzyme]-S-sulfanylcysteine + L-Alanine (R07460, EC 2.8.1.7). Catalysed by cysteine desulfurase: 106318637, 106330475.
- Retinol <=> Retinal. Retinol + NADP+ <=> Retinal + NADPH + H+ (R08379, EC 1.1.1.300). Catalysed by retinol dehydrogenase 12: 106292972, 106315778, 106316697, 106316796, 106331860.
- THF-polyglutamate <=> THF-polyglutamate. ATP + THF-polyglutamate(n) + L-Glutamate <=> ADP + Orthophosphate + THF-polyglutamate(n+1) (R04241, EC 6.3.2.17). Catalysed by folylpolyglutamate synthase: 106324888, 106332469.
- THF-polyglutamate => Tetrahydrofolate. THF-polyglutamate + (n-1) H2O <=> Tetrahydrofolate + (n-1) L-Glutamate (R04242, EC 3.4.19.9). Catalysed by gamma-glutamyl hydrolase: 106300899, 106324790.

Name of this pathway: Biosynthesis of cofactors - Brassica oleracea (wild cabbage)
KEGG pathway boe01240

[Modules complete in this genome]
- Tocopherol/tocotorienol biosynthesis, homogentisate + phytyl/geranylgeranyl-PP => tocopherol/tocotorienol (M00112)
- Riboflavin biosynthesis, plants and bacteria, GTP => riboflavin/FMN/FAD (M00125)
- Tetrahydrofolate biosynthesis, GTP => THF (M00126)
- Adenine ribonucleotide biosynthesis, IMP => ADP,ATP (M00049)
- Pyrimidine ribonucleotide biosynthesis, UMP => UDP/UTP,CDP/CTP (M00052)
- Glutathione biosynthesis, glutamate => glutathione (M00118)
- Coenzyme A biosynthesis, pantothenate => CoA (M00120)
- Heme biosynthesis, plants and bacteria, glutamate => heme (M00121)
- Biotin biosynthesis, pimeloyl-ACP/CoA => biotin (M00123)
- Lipoic acid biosynthesis, plants and bacteria, octanoyl-ACP => dihydrolipoyl-E2/H (M00881)
- Lipoic acid biosynthesis, eukaryotes, octanoyl-ACP => dihydrolipoyl-H (M00882)
- Molybdenum cofactor biosynthesis, GTP => molybdenum cofactor (M00880)
- Phylloquinone biosynthesis, chorismate (+ phytyl-PP) => phylloquinol (M00932)
- Plastoquinone biosynthesis, homogentisate + solanesyl-PP => plastoquinol (M00933)
- Pyridoxal phosphate biosynthesis, R5P + glyceraldehyde-3P + glutamine => pyridoxal-P (M00916)
- Thiamine biosynthesis, plants, AIR (+ NAD+) => TMP/thiamine/TPP (M00897)
